One subsystem of 1236608.7 (emmamglass/Bacterial_Pathogens_GENRE_Database), a genome-scale metabolic model of Moraxella catarrhalis BBH18: 39 reactions.
The model file names no subsystems; reactions are grouped by the subsystem or pathway that their identifiers have in BiGG, VMH, KEGG or MetaCyc, so a group may be only a fragment of its pathway.

reaction | equation | compartment | EC | gene rule | PMID
Manganese oxide reductase | Manganese(IV) oxide [extracellular] + 2 H+ [extracellular] + mql7 [extracellular] <-> Mn2+ [cytosol] + Menaquinone 7 [cytosol] + 2 H2O [cytosol] | several | - | - | -
Manganese oxide reductase | methymenaquinol 7 [extracellular] + 2 H+ [extracellular] + Manganese(IV) oxide [extracellular] <-> methylmenaquinone 7 [cytosol] + 2 H2O [cytosol] + Mn2+ [cytosol] | several | - | - | -
manganese transport in via proton symport | Mn2+ [extracellular] + H+ [extracellular] <-> Mn2+ [cytosol] + H+ [cytosol] | several | 2.A.55.-.- | - | -
Tetrathionate Reductase | Tetrathionate [extracellular] + methymenaquinol 7 [extracellular] <-> 2 H2S2O3 [cytosol] + methylmenaquinone 7 [cytosol] | several | - | - | -
Tetrathionate Reductase | 2 H+ [extracellular] + Tetrathionate [extracellular] + mql7 [extracellular] <-> 2 H+ [cytosol] + 2 H2S2O3 [cytosol] + Menaquinone 7 [cytosol] | several | - | - | -
Co(III) Reductase: S. oneidensis | 2 Co3+ [extracellular] + mql7 [extracellular] <-> 2 H+ [cytosol] + 2 Co2+ [cytosol] + Menaquinone 7 [cytosol] | several | - | - | -
cobalt (Co+2) transport out via proton antiport (periplasm) | H+ [extracellular] + Co2+ [extracellular] <-> H+ [cytosol] + Co2+ [cytosol] | several | - | - | -
Nitrite Reductase | Nitrite [extracellular] + H+ [extracellular] + 3 methymenaquinol 7 [extracellular] <-> 2 H2O [cytosol] + NH3 [cytosol] + 3 methylmenaquinone 7 [cytosol] | several | 1.7.2.2 | - | -
magnesium (Mg+2) transport in/out via proton antiport (periplasm) | Mg [extracellular] + 2 H+ [extracellular] <-> 2 H+ [cytosol] + Mg [cytosol] | several | - | - | -
- | CoproporphyrinogenIII [extracellular] <-> CoproporphyrinogenIII [cytosol] | several | - | - | -
protoporphyrinogen IX mitochondrial transport | ProtoporphyrinogenIX [extracellular] <-> ProtoporphyrinogenIX [cytosol] | several | - | - | -
Potassium uptake | K+ [extracellular] <-> K+ [cytosol] | several | 1.A.1.-.- | - | -
Mitochondrial thiamine pyrophosphate carrier 1 | TPP [extracellular] <-> TPP [cytosol] | several | - | - | -
Transport of dethiobiotin, mitochondrial | Dethiobiotin [extracellular] <-> Dethiobiotin [cytosol] | several | - | - | -
Light_rxn_1 | 2 NADPH [cytosol] + O2 [cytosol] + 14 H+ [cytosol] -> 2 H2O [extracellular] + 2 NADP [cytosol] + 12 H+ [extracellular] | several | - | - | -
calcium (Ca+2) transport via diffusion (extracellular to periplasm) | Ca2+ [extracellular] <-> Ca2+ [cytosol] | several | - | - | -
Aspartate-glutamate transporter | L-Glutamate [extracellular] + L-Aspartate [extracellular] <-> L-Glutamate [cytosol] + L-Aspartate [cytosol] | several | - | - | -
Cotransport of L-serine and H+ | 2 L-Serine [extracellular] + 2 H+ [extracellular] <-> 2 L-Serine [cytosol] + 2 H+ [cytosol] | several | - | - | -
D-Glucose Transport Via Pep:Pyr Pts | D-Glucose [extracellular] + Phosphoenolpyruvate [cytosol] -> Pyruvate [cytosol] + D-glucose-6-phosphate [cytosol] | several | - | - | -
Chloride/Proton Antiport | 2 Cl- [extracellular] + H+ [extracellular] <-> H+ [cytosol] + 2 Cl- [cytosol] | several | - | - | -
sodium independent glutamine/arginine exchange | L-Arginine [extracellular] + L-Glutamine [extracellular] <-> L-Arginine [cytosol] + L-Glutamine [cytosol] | several | - | - | -
tryptophan uptake | L-Tryptophan [extracellular] <-> L-Tryptophan [cytosol] | several | - | - | -
Cotransport of L-histidine and H+ | 2 H+ [extracellular] + 2 L-Histidine [extracellular] <-> 2 H+ [cytosol] + 2 L-Histidine [cytosol] | several | - | - | -
nitrite transport out via proton antiport | H+ [extracellular] + Nitrite [extracellular] <-> H+ [cytosol] + Nitrite [cytosol] | several | - | - | -
L-threonine  via sodium symport (periplasm) | L-Threonine [extracellular] + Na+ [extracellular] <-> L-Threonine [cytosol] + Na+ [cytosol] | several | - | - | -
Cotransport of L-leucine and H+ | 2 H+ [extracellular] + 2 L-Leucine [extracellular] <-> 2 H+ [cytosol] + 2 L-Leucine [cytosol] | several | - | - | -
Na+/Proline-L Symporter | L-Proline [extracellular] + Na+ [extracellular] <-> L-Proline [cytosol] + Na+ [cytosol] | several | - | - | -
L-lysine transport via diffusion (extracellular to periplasm) | L-Lysine [extracellular] <-> L-Lysine [cytosol] | several | - | - | -
Ferric Iron Updtake (Oxidizing), Plasma Membrane | O2 [extracellular] + 4 H+ [extracellular] + 4 Fe2+ [extracellular] <-> 2 H2O [cytosol] + 4 fe3 [cytosol] | several | - | - | -
Cotransport of L-phenylalanine and H+ | 2 L-Phenylalanine [extracellular] + 2 H+ [extracellular] <-> 2 L-Phenylalanine [cytosol] + 2 H+ [cytosol] | several | - | - | -
L-Isoleucine Transport In Via Sodium Symport | L-Isoleucine [extracellular] + Na+ [extracellular] <-> L-Isoleucine [cytosol] + Na+ [cytosol] | several | - | - | -
Cotransport of L-glycine and H+ | 2 Glycine [extracellular] + 2 H+ [extracellular] <-> 2 Glycine [cytosol] + 2 H+ [cytosol] | several | - | - | -
Cotransport of L-methionine and H+ | 2 L-Methionine [extracellular] + 2 H+ [extracellular] <-> 2 L-Methionine [cytosol] + 2 H+ [cytosol] | several | - | - | -
L-Valine Transport In Via Sodium Symport | L-Valine [extracellular] + Na+ [extracellular] <-> L-Valine [cytosol] + Na+ [cytosol] | several | - | - | -
Cotransport of L-cysteine and H+ | 2 H+ [extracellular] + 2 L-Cysteine [extracellular] <-> 2 H+ [cytosol] + 2 L-Cysteine [cytosol] | several | - | - | -
Trans-Rxnbwi-115637.Ce.Maizeexp.Asn_Asn | H+ [extracellular] + L-Asparagine [extracellular] <-> H+ [cytosol] + L-Asparagine [cytosol] | several | - | - | -
L-tyrosine transport via diffusion (extracellular to periplasm) | L-Tyrosine [extracellular] <-> L-Tyrosine [cytosol] | several | - | - | -
Trans-Rxnavi-26568.Ce | O2 [extracellular] <-> O2 [cytosol] | several | - | - | -
Cotransport of L-alanine and H+ | 2 L-Alanine [extracellular] + 2 H+ [extracellular] <-> 2 L-Alanine [cytosol] + 2 H+ [cytosol] | several | - | - | -

Subsystem: Transport